CDP-diacylglycerol biosynthesis I in an organism or community that the file does not name
Subsystem of bin_176 (David-Lee86/min-com-choc), a genome-scale metabolic model of an organism or community that the file does not name. It holds 4 reactions and 8 genes.

reaction | equation | compartment | EC | gene rule | PMID
sn-Glycerol-3-phosphate:NAD+ 2-oxidoreductase | glycerone phosphate + NAD(P)H + H+ → sn-glycerol 3-phosphate + NAD(P)+ | cytosol | - | (bin_176_contig14_20078_20419_+) or (bin_176_contig14_20433_20858_+) or (bin_176_contig14_19861_20061_+) | -
stearoyl-glycerol-3-phosphate O-acyltransferase | an acyl-CoA + sn-glycerol 3-phosphate → a 2-lysophosphatidate + coenzyme A | cytosol | - | (bin_176_contig4_101950_102390_-) or (bin_176_contig1_43681_44298_-) or (bin_176_contig4_102390_102980_-) | -
1-acyl-sn-glycero-3-phosphate acyltransferase | an acyl-CoA + a 2-lysophosphatidate → a phosphatidate + coenzyme A | cytosol | - | bin_176_contig6_77027_77287_+ | -
CDP diglyceride pyrophosphorylase | CTP + a phosphatidate + H+ → a CDP-diacylglycerol + diphosphate | cytosol | - | bin_176_contig6_132769_133566_- | -

Genes: bin_176_contig14_20078_20419_+, bin_176_contig14_20433_20858_+, bin_176_contig14_19861_20061_+, bin_176_contig6_77027_77287_+, bin_176_contig6_132769_133566_-, bin_176_contig4_101950_102390_-, bin_176_contig1_43681_44298_-, bin_176_contig4_102390_102980_-